Galactose metabolism in Loigolactobacillus backii
Subsystem of Lactobacillus backii strain VTT E-123217 (Tjmoutinho/Lactobacillus), a genome-scale metabolic model of Loigolactobacillus backii. It holds 10 reactions and 16 genes.
The model file names no subsystems; reactions are grouped by the subsystem or pathway that their identifiers have in BiGG, VMH, KEGG or MetaCyc, so a group may be only a fragment of its pathway.

1. UDPglucose 4-epimerase (rxn00214_c), EC 5.1.3.2
   UDP-glucose <=> UDP-galactose  (cytosol)
   Genes: 375175__SBML_DOTTSBML_DOT__peg_._1132 or 375175__SBML_DOTTSBML_DOT__peg_._1134 or 375175__SBML_DOTTSBML_DOT__peg_._1507 or 375175__SBML_DOTTSBML_DOT__peg_._466 or 375175__SBML_DOTTSBML_DOT__peg_._708

2. UDP-D-galactopyranose furanomutase (rxn00358_c), EC 5.4.99.9
   UDP-galactose <=> UDP-D-galacto-1,4-furanose  (cytosol)
   Genes: 375175__SBML_DOTTSBML_DOT__peg_._1179

3. UTP:alpha-D-galactose-1-phosphate uridylyltransferase (rxn00355_c), EC 2.7.7.10
   UTP + D-Galactose 1-phosphate <=> PPi + UDP-galactose  (cytosol)
   Genes: 375175__SBML_DOTTSBML_DOT__peg_._2340

4. D-Galactose 6-phosphate ketol-isomerase (rxn02318_c), EC 5.3.1.26
   6-Phospho-D-galactose <=> D-Tagatose 6-phosphate  (cytosol)
   Genes: 375175__SBML_DOTTSBML_DOT__peg_._2593 or (375175__SBML_DOTTSBML_DOT__peg_._2591 or 375175__SBML_DOTTSBML_DOT__peg_._2592)

5. UTP:D-Tagatose 6-phosphate 1-phosphotransferase (rxn02316_c), EC 2.7.1.11
   UTP + D-Tagatose 6-phosphate <=> UDP + H+ + D-Tagatose 1,6-biphosphate  (cytosol)
   Genes: 375175__SBML_DOTTSBML_DOT__peg_._1982 or 375175__SBML_DOTTSBML_DOT__peg_._955

6. CTP:D-Tagatose 6-phosphate 1-phosphotransferase (rxn02315_c), EC 2.7.1.11
   CTP + D-Tagatose 6-phosphate <=> H+ + CDP + D-Tagatose 1,6-biphosphate  (cytosol)
   Genes: 375175__SBML_DOTTSBML_DOT__peg_._1982 or 375175__SBML_DOTTSBML_DOT__peg_._955

7. ATP:D-tagatose-6-phosphate 1-phosphotransferase (rxn02314_c), EC 2.7.1.11, 2.7.1.144, 2.7.1.56
   ATP + D-Tagatose 6-phosphate <=> ADP + H+ + D-Tagatose 1,6-biphosphate  (cytosol)
   Genes: 375175__SBML_DOTTSBML_DOT__peg_._1813 or 375175__SBML_DOTTSBML_DOT__peg_._1678 or (375175__SBML_DOTTSBML_DOT__peg_._1982 or 375175__SBML_DOTTSBML_DOT__peg_._955)

8. ITP:D-Tagatose 6-phosphate 1-phosphotransferase (rxn02317_c), EC 2.7.1.11
   ITP + D-Tagatose 6-phosphate <=> H+ + IDP + D-Tagatose 1,6-biphosphate  (cytosol)
   Genes: 375175__SBML_DOTTSBML_DOT__peg_._1982 or 375175__SBML_DOTTSBML_DOT__peg_._955

9. D-tagatose 1,6-bisphosphate D-glyceraldehyde-3-phosphate-lyase (glycerone-phosphate-forming) (rxn00787_c), EC 4.1.2.40
   D-Tagatose 1,6-biphosphate <=> Glycerone-phosphate + Glyceraldehyde3-phosphate  (cytosol)
   Genes: 375175__SBML_DOTTSBML_DOT__peg_._2590

10. 2-dehydro-3-deoxy-D-galactonate-6-phosphate D-glyceraldehyde-3-phosphate-lyase (pyruvate-forming) (rxn00783_c), EC 4.1.2.21, 4.1.2.55
   2-Dehydro-3-deoxy-D-galactonate 6-phosphate <=> Pyruvate + Glyceraldehyde3-phosphate  (cytosol)
   Genes: 375175__SBML_DOTTSBML_DOT__peg_._1227

Genes: 375175__SBML_DOTTSBML_DOT__peg_._1982, 375175__SBML_DOTTSBML_DOT__peg_._955, 375175__SBML_DOTTSBML_DOT__peg_._1813, 375175__SBML_DOTTSBML_DOT__peg_._1678, 375175__SBML_DOTTSBML_DOT__peg_._1132, 375175__SBML_DOTTSBML_DOT__peg_._1134, 375175__SBML_DOTTSBML_DOT__peg_._1507, 375175__SBML_DOTTSBML_DOT__peg_._466, 375175__SBML_DOTTSBML_DOT__peg_._708, 375175__SBML_DOTTSBML_DOT__peg_._2590, 375175__SBML_DOTTSBML_DOT__peg_._1179, 375175__SBML_DOTTSBML_DOT__peg_._2593, 375175__SBML_DOTTSBML_DOT__peg_._2591, 375175__SBML_DOTTSBML_DOT__peg_._2592, 375175__SBML_DOTTSBML_DOT__peg_._2340, 375175__SBML_DOTTSBML_DOT__peg_._1227